Path2Models BMID000000142054: Glycerophospholipid metabolism
Organism: Lactobacillus casei (strain LC2W)
13 reactions and 12 genes.
The model assigns no subsystems; reactions are grouped by the KEGG pathway of their KEGG reaction, so a group may be only a fragment of its pathway. Arrows are two-way because the pipeline did not curate directions.

1. sn-Glycero-3-phosphoethanolamine glycerophosphohydrolase (MNXR2803_i), EC 3.1.4.2, 3.1.4.46
   H2O + sn-glycero-3-phosphoethanolamine zwitterion <-> H(+) + ethanolamine + sn-glycerol 3-phosphate(2-)  (intracellular)
   Genes: LC2W_0894 or LC2W_1909 or LC2W_2966

2. acyl-CoA:sn-glycerol-3-phosphate 1-O-acyltransferase (MNXR6027_i), EC 2.3.1.15
   CoA + 1-acyl-sn-glycerol 3-phosphate <-> acyl-CoA + sn-glycerol 3-phosphate(2-)  (intracellular)
   Genes: LC2W_1576 or LC2W_1786

3. acyl-CoA:1-acyl-sn-glycerol-3-phosphate 2-O-acyltransferase (MNXR7806_i), EC 2.3.1.51
   a 1,2-diacylglycerol-3-phosphate + CoA <-> 1-acyl-sn-glycerol 3-phosphate + acyl-CoA  (intracellular)
   Genes: LC2W_1759

4. sn-Glycerol-3-phosphate:NAD+ 2-oxidoreductase (MNXR2438_i), EC 1.1.1.261, 1.1.1.8, 1.1.1.94
   H(+) + NADH(2-) + glycerone phosphate <-> sn-glycerol 3-phosphate(2-) + NAD(+)  (intracellular)
   Genes: LC2W_1047

5. sn-Glycerol-3-phosphate:NADP+ 2-oxidoreductase (MNXR2439_i), EC 1.1.1.261, 1.1.1.94
   H(+) + NADPH + glycerone phosphate <-> NADP(+) + sn-glycerol 3-phosphate(2-)  (intracellular)
   Genes: LC2W_1047

6. sn-Glycero-3-phosphocholine glycerophosphohydrolase (MNXR2802_i), EC 3.1.4.2, 3.1.4.46
   H2O + L-alpha-glycerophosphocholine <-> H(+) + sn-glycerol 3-phosphate(2-) + choline  (intracellular)
   Genes: LC2W_0894 or LC2W_1909 or LC2W_2966

7. CDP-diacylglycerol:sn-glycerol-3-phosphate 3-phosphatidyltransferase (MNXR1099_i), EC 2.7.8.5
   H(+) + CMP + 3-(3-sn-phosphatidyl)-sn-glycerol 1-phosphate <-> a CDP-diacylglycerol + sn-glycerol 3-phosphate(2-)  (intracellular)
   Genes: LC2W_1020

8. CTP:phosphatidate cytidyltransferase (MNXR5890_i), EC 2.7.7.41
   H(+) + diphosphate(3-) + a CDP-diacylglycerol <-> H(+) + a 1,2-diacylglycerol-3-phosphate + CTP(3-)  (intracellular)
   Genes: LC2W_1748

9. ATP:1,2-diacylglycerol 3-phosphotransferase (MNXR1417_i), EC 2.7.1.107
   H(+) + a 1,2-diacylglycerol-3-phosphate + ADP <-> ATP + 1,2-diacyl-sn-glycerol  (intracellular)
   Genes: LC2W_1684

10. 1,2-diacyl-sn-glycerol 3-phosphate phosphohydrolase (MNXR4097_i), EC 3.1.3.4, 3.1.3.81
   1,2-diacyl-sn-glycerol + phosphate <-> a 1,2-diacylglycerol-3-phosphate + H2O  (intracellular)
   Genes: LC2W_1684

11. CTP:1,2-diacyl-sn-glycerol 3-phosphotransferase (MNXR61271_i), EC 2.7.1.174
   H(+) + a 1,2-diacylglycerol-3-phosphate + CDP <-> 1,2-diacyl-sn-glycerol + CTP(3-)  (intracellular)
   Genes: LC2W_1684

12. CDP-diacylglycerol:phosphatidylglycerol 3-phosphatidyltransferase (MNXR59314_i), EC 2.7.8.-, 2.7.8.5
   H(+) + CMP + a cardiolipin <-> a CDP-diacylglycerol + sn-glycerol 3-phosphate(2-)  (intracellular)
   Genes: LC2W_1441 or LC2W_1636

13. R07390 (MNXR56282_i), EC 2.7.8.-
   alditol + a cardiolipin <-> 2 sn-glycerol 3-phosphate(2-)  (intracellular)
   Genes: LC2W_1441 or LC2W_1636

Genes: LC2W_1759, LC2W_1576, LC2W_1786, LC2W_1684, LC2W_0894, LC2W_1909, LC2W_2966, LC2W_1047, LC2W_1748, LC2W_1020, LC2W_1441, LC2W_1636